Galactose metabolism - Helicobacter pylori OK113
KEGG pathway hpyo00052
Organism: Helicobacter pylori OK113 (Prokaryotes > Bacteria > Campylobacterota > Helicobacter)
Projected from a reference pathway through KEGG orthologs, so not all of it need apply to this organism.
Class: Metabolism > Carbohydrate metabolism

## Reactions
UDP-alpha-D-galactose <=> UDP-glucose. UDP-glucose <=> UDP-alpha-D-galactose (R00291, EC 5.1.3.2). Catalysed by UDP-glucose 4-epimerase: galE (HPOK113_1055).
alpha-D-Glucose <=> alpha-D-Glucose 6-phosphate. ATP + alpha-D-Glucose <=> ADP + alpha-D-Glucose 6-phosphate (R01786, EC 2.7.1.2). Catalysed by glucokinase: glk (HPOK113_1063).
D-Glucose 1-phosphate <=> UDP-glucose. UTP + D-Glucose 1-phosphate <=> Diphosphate + UDP-glucose (R00289, EC 2.7.7.9). Catalysed by UTP--glucose-1-phosphate uridylyltransferase: galU (HPOK113_0660).
D-Glucose 1-phosphate <=> alpha-D-Glucose 6-phosphate (R00959, EC 5.4.2.2). Catalysed by phosphomannomutase / phosphoglucomutase: algC (HPOK113_1230).
